Cysteine and methionine metabolism in Clostridium botulinum B str. Eklund 17B (NRP)
Subsystem of KBase model GCF_000020165.1, a genome-scale metabolic model of Clostridium botulinum B str. Eklund 17B (NRP). It holds 15 reactions and 14 genes.
The model file names no subsystems; reactions are grouped by the subsystem or pathway that their identifiers have in BiGG, VMH, KEGG or MetaCyc, so a group may be only a fragment of its pathway.

1. acetyl-CoA:L-serine O-acetyltransferase, EC 2.3.1.30
   Acetyl-CoA + L-Serine → CoA + O-Acetyl-L-serine  (cytosol)
   Genes: CLL_RS32335

2. O3-acetyl-L-serine:hydrogen-sulfide 2-amino-2-carboxyethyltransferase, EC 2.5.1.47, 2.5.1.65
   H2S + O-Acetyl-L-serine → Acetate + L-Cysteine  (cytosol)
   Genes: CLL_RS25185 and CLL_RS32340

3. L-Cysteine hydrogen-sulfide-lyase (deaminating; pyruvate-forming), EC 4.1.99.1, 4.4.1.1, 4.4.1.28
   H2O + L-Cysteine → NH3 + Pyruvate + H+ + H2S  (cytosol)
   Genes: CLL_RS33510

4. O4-succinyl-L-homoserine:hydrogen sulfide S-(3-amino-3-carboxypropyl)transferase, EC 2.5.1.-, 2.5.1.48
   H2S + O-Succinyl-L-homoserine → Succinate + Homocysteine  (cytosol)
   Genes: CLL_RS19285

5. 5-Methyltetrahydrofolate:L-homocysteine S-methyltransferase, EC 2.1.1.13
   Homocysteine + 5-Methyltetrahydrofolate ⇌ L-Methionine + Tetrahydrofolate  (cytosol)
   Genes: CLL_RS31240 or CLL_RS31245

6. ATP:L-methionine S-adenosyltransferase, EC 2.5.1.6
   H2O + ATP + L-Methionine → Phosphate + PPi + S-Adenosyl-L-methionine + H+  (cytosol)
   Genes: CLL_RS20100

7. S-Adenosyl-L-methionine:DNA (cytosine-5-)-methyltransferase, EC 2.1.1.37
   S-Adenosyl-L-methionine + DNA cytosine → S-Adenosyl-homocysteine + H+ + DNA 5-methylcytosine  (cytosol)
   Genes: CLL_RS33515

8. S-Adenosyl-L-homocysteine homocysteinylribohydrolase, EC 3.2.2.9
   H2O + S-Adenosyl-homocysteine ⇌ Adenine + S-Ribosylhomocysteine  (cytosol)
   Genes: CLL_RS34055

9. Methylthioadenosine methylthioribohydrolase, EC 3.2.2.16, 3.2.2.9
   H2O + 5-Methylthioadenosine ⇌ Adenine + 5-Methylthio-D-ribose  (cytosol)
   Genes: CLL_RS34055

10. S-Adenosyl-L-homocysteine hydrolase, EC 3.3.1.1
   H2O + S-Adenosyl-homocysteine ⇌ Homocysteine + Adenosine  (cytosol)
   Genes: CLL_RS26455

11. S-adenosyl-L-methionine carboxy-lyase [(5-deoxy-5-adenosyl)(3-aminopropyl)methylsulfonium-forming], EC 4.1.1.50
   S-Adenosyl-L-methionine + H+ → CO2 + S-Adenosylmethioninamine  (cytosol)
   Genes: CLL_RS22475

12. S-Adenosylmethioninamine:putrescine 3-aminopropyltransferase, EC 2.5.1.16
   Putrescine + S-Adenosylmethioninamine → H+ + 5-Methylthioadenosine + Spermidine  (cytosol)
   Genes: CLL_RS22485

13. O-acetyl-L-homoserine:hydrogen sulfide S-(3-amino-3-carboxypropyl)transferase, EC 2.5.1.49, 4.2.99.10
   H2S + O-Acetyl-L-homoserine → Acetate + Homocysteine  (cytosol)
   Genes: CLL_RS19285

14. O-acetyl-L-homoserine acetate-lyase (L-homocysteine forming)
   H2S2O3 + O-Acetyl-L-homoserine + trdrd → Acetate + H+ + Sulfite + Homocysteine + trdox  (cytosol)
   Genes: CLL_RS19285

15. Succinyl-CoA:L-homoserine O-succinyltransferase, EC 2.3.1.46
   Succinyl-CoA + L-Homoserine → CoA + O-Succinyl-L-homoserine  (cytosol)
   Genes: CLL_RS31545

Genes: CLL_RS32335, CLL_RS34055, CLL_RS25185, CLL_RS32340, CLL_RS19285, CLL_RS33510, CLL_RS20100, CLL_RS33515, CLL_RS31240, CLL_RS31245, CLL_RS22485, CLL_RS26455, CLL_RS31545, CLL_RS22475